Path2Models BMID000000141978: Carbon fixation in photosynthetic organisms
Organism: Rickettsia akari (strain Hartford)
8 reactions and 5 genes.
The model assigns no subsystems; reactions are grouped by the KEGG pathway of their KEGG reaction, so a group may be only a fragment of its pathway. Arrows are two-way because the pipeline did not curate directions.

1. D-ribose-5-phosphate aldose-ketose-isomerase, EC 5.3.1.20, 5.3.1.6
   D-ribulose 5-phosphate(2-) <-> D-ribose 5-phosphate  (intracellular)
   Genes: A1C_02230

2. L-Aspartate:2-oxoglutarate aminotransferase, EC 2.6.1.1
   oxaloacetate + L-glutamate <-> 2-oxoglutarate + L-aspartate(1-)  (intracellular)
   Genes: A1C_00650

3. L-Alanine:2-oxoglutarate aminotransferase, EC 2.6.1.2
   pyruvate + L-glutamate <-> 2-oxoglutarate + L-alanine zwitterion  (intracellular)
   Genes: A1C_00650

4. (S)-malate:NADP+ oxidoreductase, EC 1.1.1.299, 1.1.1.82
   H(+) + oxaloacetate + NADPH <-> NADP(+) + (S)-malate  (intracellular)
   Genes: A1C_02825

5. (S)-malate:NAD+ oxidoreductase, EC 1.1.1.299, 1.1.1.37, 1.1.1.38
   H(+) + NADH(2-) + oxaloacetate <-> NAD(+) + (S)-malate  (intracellular)
   Genes: A1C_02825

6. (S)-Malate:NADP+ oxidoreductase(oxaloacetate-decarboxylating), EC 1.1.1.38, 1.1.1.39, 1.1.1.40, 4.1.1.3
   CO(2) + pyruvate + NADPH <-> NADP(+) + (S)-malate  (intracellular)
   Genes: A1C_02765

7. (S)-malate:NAD+ oxidoreductase (decarboxylating), EC 1.1.1.38, 1.1.1.39, 1.1.1.40, 4.1.1.3
   NAD(+) + (S)-malate <-> NADH(2-) + CO(2) + pyruvate  (intracellular)
   Genes: A1C_02765

8. ATP:pyruvate,phosphate phosphotransferase, EC 2.7.9.1
   pyruvate + ATP + phosphate <-> H(+) + diphosphate(3-) + AMP + phosphoenolpyruvate  (intracellular)
   Genes: A1C_03640

Genes: A1C_02825, A1C_02230, A1C_00650, A1C_03640, A1C_02765